A KEGG organism pathway
Organism: Corynebacterium massiliense (Prokaryotes > Bacteria > Actinomycetota > Corynebacterium) (part 5 of 5)
The steps and any description are KEGG's general ones. This genome's genes are matched to them by orthology.

## Further reactions
* 1-Phosphatidyl-D-myo-inositol <=> Phosphatidyl-myo-inositol monomannoside. GDP-D-mannose + 1-Phosphatidyl-D-myo-inositol <=> GDP + Phosphatidyl-myo-inositol monomannoside (R12038, EC 2.4.1.345). Catalysed by phosphatidyl-myo-inositol alpha-mannosyltransferase: pimA1 (CMASS_05935).
* Triacylated phosphatidyl-myo-inositol monomannoside <=> Triacylated phosphatidyl-myo-inositol dimannoside. GDP-D-mannose + Triacylated phosphatidyl-myo-inositol monomannoside <=> GDP + Triacylated phosphatidyl-myo-inositol dimannoside (R12041, EC 2.4.1.346). Catalysed by phosphatidyl-myo-inositol dimannoside synthase: pimB1 (CMASS_07165).
* Phosphatidyl-myo-inositol monomannoside <=> Phosphatidyl-myo-inositol dimannoside. GDP-D-mannose + Phosphatidyl-myo-inositol monomannoside <=> GDP + Phosphatidyl-myo-inositol dimannoside (R12040, EC 2.4.1.346). Catalysed by phosphatidyl-myo-inositol dimannoside synthase: pimB1.
* 2-Polyprenyl-6-methoxy-1,4-benzoquinone <=> 2-Polyprenyl-3-methyl-6-methoxy-1,4-benzoquinone. 2-Polyprenyl-6-methoxy-1,4-benzoquinone + S-Adenosyl-L-methionine <=> 2-Polyprenyl-3-methyl-6-methoxy-1,4-benzoquinone + S-Adenosyl-L-homocysteine (R08774). Catalysed by demethylmenaquinone methyltransferase / 2-methoxy-6-polyprenyl-1,4-benzoquinol methylase: ubiE.
* meso-2,6-Diaminoheptanedioate <=> UDP-N-acetylmuramoyl-L-alanyl-gamma-D-glutamyl-meso-2,6-diaminopimelate. ATP + UDP-N-acetylmuramoyl-L-alanyl-D-glutamate + meso-2,6-Diaminoheptanedioate <=> ADP + Orthophosphate + UDP-N-acetylmuramoyl-L-alanyl-gamma-D-glutamyl-meso-2,6-diaminopimelate (R02788, EC 6.3.2.13). Catalysed by UDP-N-acetylmuramoyl-L-alanyl-D-glutamate--2,6-diaminopimelate ligase: murE (CMASS_07080).
* UDP-N-acetylmuramoyl-L-alanyl-gamma-D-glutamyl-meso-2,6-diaminopimelate <=> UDP-N-acetylmuramoyl-L-alanyl-D-glutamyl-6-carboxy-L-lysyl-D-alanyl-D-alanine. ATP + UDP-N-acetylmuramoyl-L-alanyl-gamma-D-glutamyl-meso-2,6-diaminopimelate + D-Alanyl-D-alanine <=> ADP + Orthophosphate + UDP-N-acetylmuramoyl-L-alanyl-D-glutamyl-6-carboxy-L-lysyl-D-alanyl-D-alanine (R04617, EC 6.3.2.10). Catalysed by UDP-N-acetylmuramoyl-tripeptide--D-alanyl-D-alanine ligase: murF (CMASS_07075).
* UDP-N-acetylmuramoyl-L-alanyl-D-glutamyl-6-carboxy-L-lysyl-D-alanyl-D-alanine <=> Undecaprenyl-diphospho-N-acetylmuramoyl-L-alanyl-D-glutamyl-meso-2,6-diaminopimeloyl-D-alanyl-D-alanine. UDP-N-acetylmuramoyl-L-alanyl-D-glutamyl-6-carboxy-L-lysyl-D-alanyl-D-alanine + di-trans,poly-cis-Undecaprenyl phosphate <=> UMP + Undecaprenyl-diphospho-N-acetylmuramoyl-L-alanyl-D-glutamyl-meso-2,6-diaminopimeloyl-D-alanyl-D-alanine (R05630, EC 2.7.8.13). Catalysed by phospho-N-acetylmuramoyl-pentapeptide-transferase: mraY (CMASS_07070).
* Undecaprenyl-diphospho-N-acetylmuramoyl-L-alanyl-D-glutamyl-meso-2,6-diaminopimeloyl-D-alanyl-D-alanine <=> Undecaprenyl-diphospho-N-acetylmuramoyl-(N-acetylglucosamine)-L-alanyl-D-glutamyl-meso-2,6-diaminopimeloyl-D-alanyl-D-alanine. Undecaprenyl-diphospho-N-acetylmuramoyl-L-alanyl-D-glutamyl-meso-2,6-diaminopimeloyl-D-alanyl-D-alanine + UDP-N-acetyl-alpha-D-glucosamine <=> Undecaprenyl-diphospho-N-acetylmuramoyl-(N-acetylglucosamine)-L-alanyl-D-glutamyl-meso-2,6-diaminopimeloyl-D-alanyl-D-alanine + UDP (R05032, EC 2.4.1.227). Catalysed by UDP-N-acetylglucosamine--N-acetylmuramyl-(pentapeptide) pyrophosphoryl-undecaprenol N-acetylglucosamine transferase: murG1 (CMASS_07055).
* Sucrose <=> D-Glucose + D-Fructose. Sucrose + H2O <=> D-Fructose + D-Glucose (R00801, EC 3.2.1.26). Catalysed by beta-fructofuranosidase: bfrA (CMASS_04095).
* UDP-glucose <=> alpha,alpha'-Trehalose 6-phosphate. UDP-glucose + alpha-D-Glucose 6-phosphate <=> UDP + alpha,alpha'-Trehalose 6-phosphate (R02737, EC 2.4.1.15). Catalysed by trehalose 6-phosphate synthase: otsA (CMASS_08800).
* alpha,alpha'-Trehalose 6-phosphate <=> alpha,alpha-Trehalose. alpha,alpha'-Trehalose 6-phosphate + H2O <=> alpha,alpha-Trehalose + Orthophosphate (R02778, EC 3.1.3.12). Catalysed by trehalose 6-phosphate phosphatase: otsB (CMASS_08810).
* O-Succinyl-L-homoserine <=> 2-Oxobutanoate. O-Succinyl-L-homoserine + H2O <=> 2-Oxobutanoate + Succinate + Ammonia (R00999, EC 2.5.1.48). Catalysed by cystathionine gamma-synthase: metB.
* O-Succinyl-L-homoserine <=> L-Homocysteine. O-Succinyl-L-homoserine + Hydrogen sulfide <=> L-Homocysteine + Succinate (R01288, EC 2.5.1.48). Catalysed by cystathionine gamma-synthase: metB.
* 3-Hydroxyanthranilate <=> Cinnavalininate. 2 3-Hydroxyanthranilate + 4 Oxygen <=> Cinnavalininate + 2 Superoxide + 2 Hydrogen peroxide + 2 H+ (R02670, EC 1.11.1.6). Catalysed by catalase: katA (CMASS_00890).
* Nicotinate D-ribonucleotide <=> Nicotinate. Nicotinate D-ribonucleotide + Diphosphate + ADP + Orthophosphate <=> Nicotinate + 5-Phospho-alpha-D-ribose 1-diphosphate + ATP + H2O + H+ (R01724, EC 6.3.4.21). Catalysed by nicotinate phosphoribosyltransferase: pncB1 (CMASS_08405).
* Nicotinate <=> Nicotinamide. Nicotinamide + H2O <=> Nicotinate + Ammonia (R01268, EC 3.5.1.19). Catalysed by nicotinamidase/pyrazinamidase: CMASS_08250.
* Nicotinate D-ribonucleotide <=> Nicotinate D-ribonucleoside. Nicotinate D-ribonucleotide + H2O <=> Nicotinate D-ribonucleoside + Orthophosphate (R03346, EC 3.1.3.5). Catalysed by 5'-nucleotidase: yhcR.
* Nicotinate D-ribonucleoside <=> Nicotinate. Nicotinate D-ribonucleoside + Orthophosphate <=> Nicotinate + alpha-D-Ribose 1-phosphate + H+ (R02295, EC 2.4.2.1). Catalysed by purine-nucleoside phosphorylase: deoD.
* NAD+ <=> NADP+. ATP + NAD+ <=> ADP + NADP+ (R00104, EC 2.7.1.23). Catalysed by NAD+ kinase: ppnK (CMASS_05060).
* dGDP <=> dGTP. dGTP + Pyruvate <=> dGDP + Phosphoenolpyruvate (R01858, EC 2.7.1.40). Catalysed by pyruvate kinase: pyk.
* dGDP <=> dGMP. ATP + dGMP <=> ADP + dGDP (R02090, EC 2.7.4.8). Catalysed by guanylate kinase: gmk.
* dCDP <=> dCMP. ATP + dCMP <=> ADP + dCDP (R01665, EC 2.7.4.25). Catalysed by CMP/dCMP kinase: cmk.
* L-Alanine <=> Pyruvate. L-Alanine + NAD+ + H2O <=> Pyruvate + Ammonia + NADH + H+ (R00396, EC 1.4.1.1). Catalysed by alanine dehydrogenase: ald (CMASS_08095).
* L-Alanine <=> D-Alanine (R00401, EC 5.1.1.1). Catalysed by alanine racemase: alr (CMASS_02040).
* 2,3-Dihydroxytoluene <=> 2-Hydroxy-6-keto-2,4-heptadienoate. 2,3-Dihydroxytoluene + Oxygen <=> 2-Hydroxy-6-keto-2,4-heptadienoate (R04089, EC 1.13.11.2). Catalysed by catechol 2,3-dioxygenase: catE.
* Formate <=> CO2. Formate + NAD+ <=> H+ + CO2 + NADH (R00519, EC 1.17.1.9). Catalysed by formate dehydrogenase major subunit: fdhA (CMASS_03935), fdnG (CMASS_03940); formate dehydrogenase iron-sulfur subunit: fdnH (CMASS_03945).
* L-Citrulline <=> L-Arginine. L-Arginine + H2O <=> L-Citrulline + Ammonia (R00552, EC 3.5.3.6). Catalysed by arginine deiminase: arcA (CMASS_09010).
* Pyridoxamine phosphate <=> Pyridoxamine. ATP + Pyridoxamine <=> ADP + Pyridoxamine phosphate (R02493, EC 2.7.1.35). Catalysed by pyridoxine kinase: pdxY.
* D-Gluconic acid <=> 6-Phospho-D-gluconate. ATP + D-Gluconic acid <=> ADP + 6-Phospho-D-gluconate (R01737, EC 2.7.1.12). Catalysed by gluconokinase: gntK (CMASS_08285).
* O-Phospho-L-serine <=> L-Cysteine. O-Phospho-L-serine + Hydrogen sulfide <=> L-Cysteine + Orthophosphate (R07274, EC 2.5.1.47). Catalysed by cysteine synthase: cysK1.
* dTTP <=> dTMP. dTTP + H2O <=> dTMP + Diphosphate (R11323, EC 3.6.1.-). Catalysed by nucleoside triphosphate pyrophosphatase: maf.
* Thymidine <=> dTMP. dTMP + H2O <=> Thymidine + Orthophosphate (R01569, EC 3.1.3.5). Catalysed by 5'-nucleotidase: yhcR.
* 7,8-Diaminononanoate <=> 8-Amino-7-(carboxyamino)nonanoate. 7,8-Diaminononanoate + CO2 <=> 8-Amino-7-(carboxyamino)nonanoate (R12933, EC 6.3.3.3). Catalysed by dethiobiotin synthetase: bioD.
* Biotin <=> Biotinyl-5'-AMP. ATP + Biotin <=> Diphosphate + Biotinyl-5'-AMP (R01074, EC 6.3.4.15). Catalysed by BirA family transcriptional regulator, biotin operon repressor / biotin---[acetyl-CoA-carboxylase] ligase: birA (CMASS_02410).
* Biotinyl-5'-AMP <=> Holo-[carboxylase]. Biotinyl-5'-AMP + Apo-[carboxylase] <=> AMP + Holo-[carboxylase] (R05145, EC 6.3.4.15). Catalysed by BirA family transcriptional regulator, biotin operon repressor / biotin---[acetyl-CoA-carboxylase] ligase: birA.
* HCO3- <=> CO2. HCO3- + H+ <=> CO2 + H2O (R10092, EC 4.2.1.1). Catalysed by carbonic anhydrase: mtcA2 (CMASS_08910).
* ADP-glucose <=> alpha-Maltose 1-phosphate. ADP-glucose + D-Glucose 1-phosphate <=> ADP + alpha-Maltose 1-phosphate (R11530, EC 2.4.1.342). Catalysed by alpha-maltose-1-phosphate synthase: glgA (CMASS_04100).
* alpha-Maltose 1-phosphate <=> Amylose. alpha-Maltose 1-phosphate + Amylose(n) <=> Orthophosphate + Amylose(n+2) (R09994, EC 2.4.99.16). Catalysed by starch synthase (maltosyl-transferring): glgE (CMASS_04495).
* Maltose <=> D-Glucose. Amylose + n D-Glucose <=> n Maltose (R05196, EC 2.4.1.25). Catalysed by 4-alpha-glucanotransferase: malQ.
* Tetrahydrobiopterin <=> 7,8-Dihydrobiopterin. Tetrahydrobiopterin + NADP+ <=> 7,8-Dihydrobiopterin + NADPH + H+ (R11765, EC 1.5.1.3). Catalysed by dihydrofolate reductase: folA.
* L-Ornithine <=> L-Proline. L-Ornithine <=> L-Proline + Ammonia (R00671, EC 4.3.1.12). Catalysed by ornithine cyclodeaminase: rapL (CMASS_04995).
* Sphinganine <=> Dihydroceramide. Dihydroceramide + H2O <=> Fatty acid + Sphinganine (R06518, EC 3.5.1.23). Catalysed by neutral ceramidase: CMASS_07440.
* Phytosphingosine <=> Phytoceramide. Phytoceramide + H2O <=> Fatty acid + Phytosphingosine (R06528, EC 3.5.1.23). Catalysed by neutral ceramidase: CMASS_07440.
* Reduced FMN <=> FMN. Reduced FMN + NADP+ <=> FMN + NADPH + H+ (R05706, EC 1.5.1.38). Catalysed by FMN reductase: CMASS_05820.
* 5-Oxoproline <=> L-Glutamate. ATP + 5-Oxoproline + 2 H2O <=> ADP + Orthophosphate + L-Glutamate (R00251, EC 3.5.2.9). Catalysed by 5-oxoprolinase (ATP-hydrolysing) subunit A: CMASS_02500.
* Propanoate <=> Propanoyl phosphate. ATP + Propanoate <=> ADP + Propanoyl phosphate (R01353, EC 2.7.2.1). Catalysed by acetate kinase: ackA.
* D-Tagatose 6-phosphate <=> D-Tagatose 1,6-bisphosphate. D-Tagatose 6-phosphate + ATP <=> D-Tagatose 1,6-bisphosphate + ADP (R03236, EC 2.7.1.11). Catalysed by ATP-dependent phosphofructokinase / diphosphate-dependent phosphofructokinase: pfkA.
* myo-Inositol 4-phosphate <=> myo-Inositol. myo-Inositol 4-phosphate + H2O <=> myo-Inositol + Orthophosphate (R01186, EC 3.1.3.25). Catalysed by myo-inositol-1(or 4)-monophosphatase: impA.
* L-Glutamate 5-semialdehyde <=> L-Glutamate. L-Glutamate 5-semialdehyde + NAD+ + H2O <=> L-Glutamate + NADH + H+ (R00245, EC 1.2.1.88). Catalysed by RHH-type transcriptional regulator, proline utilization regulon repressor / proline dehydrogenase / delta 1-pyrroline-5-carboxylate dehydrogenase: putA.
* 3'-Phosphoadenylyl sulfate <=> Adenylyl sulfate. 3'-Phosphoadenylyl sulfate + H2O <=> Adenylyl sulfate + Orthophosphate (R00508, EC 3.1.3.7). Catalysed by 3'(2'), 5'-bisphosphate nucleotidase: cysQ (CMASS_03190); bifunctional oligoribonuclease and PAP phosphatase NrnA: nrnA (CMASS_06455).
* UDP-L-arabinose <=> UDP-L-arabinofuranose (R09009, EC 5.4.99.9). Catalysed by UDP-galactopyranose mutase: glf.
* Raffinose <=> Melibiose. Raffinose + H2O <=> Melibiose + D-Fructose (R02410, EC 3.2.1.26). Catalysed by beta-fructofuranosidase: bfrA.
* Stachyose <=> D-Gal alpha 1->6D-Gal alpha 1->6D-Glucose. Stachyose + H2O <=> D-Gal alpha 1->6D-Gal alpha 1->6D-Glucose + D-Fructose (R03635, EC 3.2.1.26). Catalysed by beta-fructofuranosidase: bfrA.
* sn-Glycerol 3-phosphate <=> Glycerol. sn-Glycerol 3-phosphate + H2O <=> Glycerol + Orthophosphate (R00841, EC 3.1.3.21). Catalysed by glycerol-1-phosphatase: yutF (CMASS_05045).
* sn-Glycerol 3-phosphate <=> Glycerone phosphate. sn-Glycerol 3-phosphate + NAD+ <=> Glycerone phosphate + NADH + H+ (R00842, EC 1.1.1.94). Catalysed by glycerol-3-phosphate dehydrogenase (NAD(P)+): gpsA (CMASS_04740).
* sn-Glycerol 3-phosphate <=> Glycerone phosphate. sn-Glycerol 3-phosphate + NADP+ <=> Glycerone phosphate + NADPH + H+ (R00844, EC 1.1.1.94). Catalysed by glycerol-3-phosphate dehydrogenase (NAD(P)+): gpsA.
* sn-Glycerol 3-phosphate <=> Glycerol. ATP + Glycerol <=> ADP + sn-Glycerol 3-phosphate (R00847, EC 2.7.1.30). Catalysed by glycerol kinase: glpK (CMASS_09785).
* N-Acetyl-D-glucosamine 6-phosphate <=> D-Glucosamine 6-phosphate. N-Acetyl-D-glucosamine 6-phosphate + H2O <=> D-Glucosamine 6-phosphate + Acetate (R02059, EC 3.5.1.25). Catalysed by N-acetylglucosamine-6-phosphate deacetylase: nagA (CMASS_08850).
* CDP-diacylglycerol <=> Phosphatidylglycerophosphate. CDP-diacylglycerol + sn-Glycerol 3-phosphate <=> CMP + Phosphatidylglycerophosphate (R01801, EC 2.7.8.5). Catalysed by CDP-diacylglycerol---glycerol-3-phosphate 3-phosphatidyltransferase: pgsA2 (CMASS_06365).
* Cardiolipin <=> Phosphatidylglycerol. 2 Phosphatidylglycerol <=> Cardiolipin + Glycerol (R07390, EC 2.7.8.-). Catalysed by cardiolipin synthase A/B: cls (CMASS_09280).
* D-Glucose 6-phosphate <=> D-Glucose. ATP + D-Glucose <=> ADP + D-Glucose 6-phosphate (R00299, EC 2.7.1.2). Catalysed by glucokinase: glkA.
* D-Glucose 6-phosphate <=> D-Fructose 6-phosphate (R00771, EC 5.3.1.9). Catalysed by glucose-6-phosphate isomerase: pgi.
* Glutathione <=> Cys-Gly. Glutathione + H2O <=> Cys-Gly + L-Glutamate (R00494, EC 3.4.19.13). Catalysed by gamma-glutamyltranspeptidase / glutathione hydrolase: ggt (CMASS_06710).
* Cys-Gly <=> Glycine + L-Cysteine. Cys-Gly + H2O <=> L-Cysteine + Glycine (R00899, EC 3.4.11.1, 3.4.11.2). Catalysed by leucyl aminopeptidase: pepA (CMASS_07235); aminopeptidase N: pepN2 (CMASS_08035), pepN3 (CMASS_10220).
* Glutathione <=> (5-L-Glutamyl)-L-amino acid. Glutathione + L-Amino acid <=> Cys-Gly + (5-L-Glutamyl)-L-amino acid (R01262, EC 2.3.2.2). Catalysed by gamma-glutamyltranspeptidase / glutathione hydrolase: ggt.
* R-S-Glutathione <=> R-S-Cysteinylglycine. R-S-Glutathione + H2O <=> R-S-Cysteinylglycine + L-Glutamate (R03916, EC 2.3.2.2). Catalysed by gamma-glutamyltranspeptidase / glutathione hydrolase: ggt.
* R-S-Cysteinylglycine <=> S-Substituted L-cysteine. R-S-Cysteinylglycine + H2O <=> S-Substituted L-cysteine + Glycine (R04951, EC 3.4.11.1, 3.4.11.2). Catalysed by leucyl aminopeptidase: pepA; aminopeptidase N: pepN2, pepN3.
* Nitroalkane <=> Nitrite. Ethylnitronate + Oxygen + Reduced FMN <=> Acetaldehyde + Nitrite + FMN + H2O (R00025, EC 1.13.12.16). Catalysed by nitronate monooxygenase: CMASS_03560.
* L-Asparagine <=> L-Aspartate. L-Asparagine + H2O <=> L-Aspartate + Ammonia (R00485, EC 3.5.1.1). Catalysed by L-asparaginase: ansZ (CMASS_06995).
* Formamide <=> Ammonia. Formamide + H2O <=> Formate + Ammonia (R00524, EC 3.5.1.49). Catalysed by formamidase: amdA1 (CMASS_01765).
* L-Asparagine <=> L-Aspartate. ATP + L-Aspartate + L-Glutamine + H2O <=> AMP + Diphosphate + L-Asparagine + L-Glutamate (R00578, EC 6.3.5.4). Catalysed by asparagine synthase (glutamine-hydrolysing): asnB (CMASS_07210).
* ITP <=> IMP. ITP + H2O <=> IMP + Diphosphate (R00720, EC 3.6.1.66). Catalysed by XTP/dITP diphosphohydrolase: CMASS_08370.
* ITP <=> IDP. ATP + IDP <=> ADP + ITP (R00722, EC 2.7.4.6). Catalysed by nucleoside-diphosphate kinase: ndk.
* Dolichyl phosphate D-mannose <=> GDP-mannose + Dolichyl phosphate. GDP-mannose + Dolichyl phosphate <=> GDP + Dolichyl phosphate D-mannose (R01009, EC 2.4.1.83). Catalysed by dolichol-phosphate mannosyltransferase: CMASS_05280.
* D-Ribose <=> D-Ribose 5-phosphate. ATP + D-Ribose <=> ADP + D-Ribose 5-phosphate (R01051, EC 2.7.1.15). Catalysed by ribokinase: rbsK (CMASS_02435).
* O-Acetyl-L-homoserine <=> L-Homocysteine. O-Acetyl-L-homoserine + Hydrogen sulfide <=> L-Homocysteine + Acetate (R01287, EC 2.5.1.49). Catalysed by O-acetylhomoserine (thiol)-lyase: metZ.
* Deoxycytidine <=> dCMP. dCMP + H2O <=> Deoxycytidine + Orthophosphate (R01664, EC 3.1.3.5). Catalysed by 5'-nucleotidase: yhcR.
* (R)-S-Lactoylglutathione <=> (R)-Lactate. (R)-S-Lactoylglutathione + H2O <=> Glutathione + (R)-Lactate (R01736, EC 3.1.2.6). Catalysed by hydroxyacylglutathione hydrolase: CMASS_05835.
* O-Acetyl-L-homoserine <=> L-Homoserine. Acetyl-CoA + L-Homoserine <=> CoA + O-Acetyl-L-homoserine (R01776, EC 2.3.1.31). Catalysed by homoserine O-acetyltransferase/O-succinyltransferase: metX.
* O-Acetyl-L-homoserine <=> L-Homocysteine. O-Acetyl-L-homoserine + Thiosulfate + Thioredoxin + H+ <=> L-Homocysteine + Sulfite + Thioredoxin disulfide + Acetate (R02026). Catalysed by cystathionine gamma-synthase: metB; O-acetylhomoserine (thiol)-lyase: metZ.
* Nicotinamide-beta-riboside <=> Nicotinamide. Nicotinamide-beta-riboside + Orthophosphate <=> Nicotinamide + alpha-D-Ribose 1-phosphate (R02294, EC 2.4.2.1). Catalysed by purine-nucleoside phosphorylase: deoD.
* Nicotinamide-beta-riboside <=> Nicotinamide D-ribonucleotide. Nicotinamide D-ribonucleotide + H2O <=> Nicotinamide-beta-riboside + Orthophosphate (R02323, EC 3.1.3.5). Catalysed by 5'-nucleotidase: yhcR.
* Nicotinamide D-ribonucleotide <=> NAD+. ATP + Nicotinamide D-ribonucleotide <=> Diphosphate + NAD+ (R00137, EC 2.7.7.18). Catalysed by nicotinate-nucleotide adenylyltransferase: nadD.
* Nicotinamide D-ribonucleotide <=> Nicotinate D-ribonucleotide. Nicotinamide D-ribonucleotide + H2O <=> Nicotinate D-ribonucleotide + Ammonia (R02322, EC 3.5.1.42). Catalysed by nicotinamide-nucleotide amidase: cinA (CMASS_06360).
* Deoxyuridine <=> dUMP. dUMP + H2O <=> Deoxyuridine + Orthophosphate (R02102, EC 3.1.3.5). Catalysed by 5'-nucleotidase: yhcR.
* Deoxyuridine <=> Uracil. Deoxyuridine + Orthophosphate <=> Uracil + 2-Deoxy-D-ribose 1-phosphate (R02484, EC 2.4.2.1). Catalysed by purine-nucleoside phosphorylase: deoD.
* beta-D-Fructose 6-phosphate <=> alpha-D-Glucose 6-phosphate. alpha-D-Glucose 6-phosphate <=> beta-D-Fructose 6-phosphate (R02740, EC 5.3.1.9). Catalysed by glucose-6-phosphate isomerase: pgi.
* 2-Deoxy-D-ribose 5-phosphate <=> D-Glyceraldehyde 3-phosphate. 2-Deoxy-D-ribose 5-phosphate <=> D-Glyceraldehyde 3-phosphate + Acetaldehyde (R01066, EC 4.1.2.4). Catalysed by deoxyribose-phosphate aldolase: deoC (CMASS_00865).
* 2-Deoxy-D-ribose 5-phosphate <=> Deoxyribose. 2-Deoxy-D-ribose 5-phosphate + ADP <=> Deoxyribose + ATP (R02750, EC 2.7.1.15). Catalysed by ribokinase: rbsK.
* 3-Oxoacyl-[acyl-carrier protein] <=> (3R)-3-Hydroxyacyl-[acyl-carrier protein]. (3R)-3-Hydroxyacyl-[acyl-carrier protein] + NADP+ <=> 3-Oxoacyl-[acyl-carrier protein] + NADPH + H+ (R02767, EC 1.1.1.100). Catalysed by 3-oxoacyl-[acyl-carrier protein] reductase: ped.
* UDP-N-acetylmuramoyl-L-alanine <=> UDP-N-acetylmuramoyl-L-alanyl-D-glutamate. ATP + UDP-N-acetylmuramoyl-L-alanine + D-Glutamate <=> ADP + Orthophosphate + UDP-N-acetylmuramoyl-L-alanyl-D-glutamate (R02783, EC 6.3.2.9). Catalysed by UDP-N-acetylmuramoylalanine--D-glutamate ligase: murD (CMASS_07065).
* UDP-N-acetylmuramoyl-L-alanyl-gamma-D-glutamyl-L-lysine <=> UDPMurNAc(oyl-L-Ala-D-gamma-Glu-L-Lys-D-Ala-D-Ala). ATP + UDP-N-acetylmuramoyl-L-alanyl-gamma-D-glutamyl-L-lysine + D-Alanyl-D-alanine <=> ADP + Orthophosphate + UDPMurNAc(oyl-L-Ala-D-gamma-Glu-L-Lys-D-Ala-D-Ala) (R04573, EC 6.3.2.10). Catalysed by UDP-N-acetylmuramoyl-tripeptide--D-alanyl-D-alanine ligase: murF.
* UDPMurNAc(oyl-L-Ala-D-gamma-Glu-L-Lys-D-Ala-D-Ala) <=> MurAc(oyl-L-Ala-D-gamma-Glu-L-Lys-D-Ala-D-Ala)-diphospho-undecaprenol. UDPMurNAc(oyl-L-Ala-D-gamma-Glu-L-Lys-D-Ala-D-Ala) + di-trans,poly-cis-Undecaprenyl phosphate <=> UMP + MurAc(oyl-L-Ala-D-gamma-Glu-L-Lys-D-Ala-D-Ala)-diphospho-undecaprenol (R05629, EC 2.7.8.13). Catalysed by phospho-N-acetylmuramoyl-pentapeptide-transferase: mraY.
* MurAc(oyl-L-Ala-D-gamma-Glu-L-Lys-D-Ala-D-Ala)-diphospho-undecaprenol <=> Undecaprenyl-diphospho-N-acetylmuramoyl-(N-acetylglucosamine)-L-alanyl-gamma-D-glutamyl-L-lysyl-D-alanyl-D-alanine. MurAc(oyl-L-Ala-D-gamma-Glu-L-Lys-D-Ala-D-Ala)-diphospho-undecaprenol + UDP-N-acetyl-alpha-D-glucosamine <=> Undecaprenyl-diphospho-N-acetylmuramoyl-(N-acetylglucosamine)-L-alanyl-gamma-D-glutamyl-L-lysyl-D-alanyl-D-alanine + UDP (R05662, EC 2.4.1.227). Catalysed by UDP-N-acetylglucosamine--N-acetylmuramyl-(pentapeptide) pyrophosphoryl-undecaprenol N-acetylglucosamine transferase: murG1.
* Undecaprenyl-diphospho-N-acetylmuramoyl-(N-acetylglucosamine)-L-alanyl-gamma-D-glutamyl-L-lysyl-D-alanyl-D-alanine <=> Undecaprenyl-diphospho-N-acetylmuramoyl-(N-acetylglucosamine)-L-alanyl-D-isoglutaminyl-L-lysyl-D-alanyl-D-alanine. ATP + Undecaprenyl-diphospho-N-acetylmuramoyl-(N-acetylglucosamine)-L-alanyl-gamma-D-glutamyl-L-lysyl-D-alanyl-D-alanine + Ammonia <=> ADP + Orthophosphate + Undecaprenyl-diphospho-N-acetylmuramoyl-(N-acetylglucosamine)-L-alanyl-D-isoglutaminyl-L-lysyl-D-alanyl-D-alanine (R05030, EC 6.3.5.13). Catalysed by lipid II isoglutaminyl synthase (glutamine-hydrolysing): CMASS_00820; lipid II isoglutaminyl synthase (glutamine-hydrolysing): CMASS_00825.
* XTP <=> Xanthosine 5'-phosphate. XTP + H2O <=> Xanthosine 5'-phosphate + Diphosphate (R02720, EC 3.6.1.66). Catalysed by XTP/dITP diphosphohydrolase: CMASS_08370.
* Pantetheine <=> Pantetheine 4'-phosphate. ATP + Pantetheine <=> ADP + Pantetheine 4'-phosphate (R02971, EC 2.7.1.33). Catalysed by type I pantothenate kinase: coaA.
* UDP-N-acetylmuramoyl-L-alanine <=> UDP-N-acetylmuramate. ATP + UDP-N-acetylmuramate + L-Alanine <=> ADP + Orthophosphate + UDP-N-acetylmuramoyl-L-alanine (R03193, EC 6.3.2.8). Catalysed by UDP-N-acetylmuramate--alanine ligase: murC (CMASS_07050).
* O-Acetyl-L-homoserine <=> L-Cystathionine. O-Acetyl-L-homoserine + L-Cysteine <=> L-Cystathionine + Acetate (R03217, EC 2.5.1.48). Catalysed by cystathionine gamma-synthase: metB.
* Carbamate <=> Carbamoyl phosphate. ATP + Carbamate <=> ADP + Carbamoyl phosphate (R01395, EC 2.7.2.2). Catalysed by carbamate kinase: arcC1.
* D-Allose 6-phosphate <=> D-Allulose 6-phosphate (R09030, EC 5.3.1.6). Catalysed by ribose 5-phosphate isomerase B: rpiB.
* L-Selenocysteine <=> L-Alanine + Hydrogen selenide. L-Selenocysteine + Reduced acceptor <=> Hydrogen selenide + L-Alanine + Acceptor (R03599, EC 4.4.1.16). Catalysed by cysteine desulfurase / selenocysteine lyase: csd (CMASS_05530).
* Hydrogen selenide <=> Selenophosphoric acid. ATP + Hydrogen selenide + H2O <=> AMP + Selenophosphoric acid + Orthophosphate (R03595, EC 2.7.9.3). Catalysed by selenide, water dikinase: selD (CMASS_03955).
* Glutaminyl-tRNA <=> L-Glutamyl-tRNA(Gln). Glutaminyl-tRNA + L-Glutamate + Orthophosphate + ADP <=> L-Glutamyl-tRNA(Gln) + L-Glutamine + ATP + H2O (R03905, EC 6.3.5.7). Catalysed by aspartyl-tRNA(Asn)/glutamyl-tRNA(Gln) amidotransferase subunit A: gatA (CMASS_04580); aspartyl-tRNA(Asn)/glutamyl-tRNA(Gln) amidotransferase subunit B: gatB (CMASS_04605); aspartyl-tRNA(Asn)/glutamyl-tRNA(Gln) amidotransferase subunit C: gatC (CMASS_04575).
* O-1-Alk-1-enyl-2-acyl-sn-glycero-3-phosphoethanolamine <=> 1-Alkenyl-2-acylglycerol. O-1-Alk-1-enyl-2-acyl-sn-glycero-3-phosphoethanolamine + H2O <=> 1-Alkenyl-2-acylglycerol + Ethanolamine phosphate (R07381, EC 3.1.4.3). Catalysed by phospholipase C: plcN.
* L-Selenocysteine <=> L-Selenocystathionine. O-Phosphorylhomoserine + L-Selenocysteine <=> L-Selenocystathionine + Orthophosphate (R04944, EC 2.5.1.48). Catalysed by cystathionine gamma-synthase: metB.
* L-Selenocystathionine <=> Selenohomocysteine. L-Selenocystathionine + H2O <=> Selenohomocysteine + Ammonia + Pyruvate (R04941, EC 4.4.1.13). Catalysed by cysteine-S-conjugate beta-lyase: patB.
* Selenohomocysteine <=> L-Selenomethionine. Selenohomocysteine + 5-Methyltetrahydropteroyltri-L-glutamate <=> L-Selenomethionine + Tetrahydropteroyltri-L-glutamate (R09365, EC 2.1.1.14). Catalysed by 5-methyltetrahydropteroyltriglutamate--homocysteine methyltransferase: metE, xecA1.
* L-Selenomethionine <=> Selenomethionyl-tRNA(Met). ATP + L-Selenomethionine + tRNA(Met) <=> AMP + Diphosphate + Selenomethionyl-tRNA(Met) (R04773, EC 6.1.1.10). Catalysed by methionyl-tRNA synthetase: metG (CMASS_03385).
* L-Selenocysteine <=> L-Selenocystathionine. O-Succinyl-L-homoserine + L-Selenocysteine <=> L-Selenocystathionine + Succinate (R04946, EC 2.5.1.48). Catalysed by cystathionine gamma-synthase: metB.
* D-Urobilinogen <=> Bilirubin beta-diglucuronide. Bilirubin beta-diglucuronide + 2 H2O + 3 Reduced acceptor <=> D-Urobilinogen + 2 D-Glucuronate + 3 Acceptor (R04979, EC 3.2.1.31). Catalysed by beta-glucuronidase: uidA.
* 4-Chlorocatechol <=> 5-Chloro-2-hydroxymuconic semialdehyde. 4-Chlorocatechol + Oxygen <=> 5-Chloro-2-hydroxymuconic semialdehyde (R05406, EC 1.13.11.2). Catalysed by catechol 2,3-dioxygenase: catE.
* (S)-2-Aminobutanoate <=> 2-Oxobutanoate. (S)-2-Aminobutanoate + 2-Oxoglutarate <=> 2-Oxobutanoate + L-Glutamate (R10991, EC 2.6.1.42). Catalysed by branched-chain amino acid aminotransferase: ilvE.

## Other genes on the map
* atpB (CMASS_04425): ATP synthase subunit a [K02108]
* atpF (CMASS_04435): ATP synthase subunit b [K02109]
* atpE (CMASS_04430): ATP synthase subunit c [K02110]
* atpA (CMASS_04445): ATP synthase subunit alpha [K02111; EC 7.1.2.2, 7.2.2.1]
* atpD (CMASS_04455): ATP synthase subunit beta [K02112; EC 7.1.2.2, 7.2.2.1]
* atpH (CMASS_04440): ATP synthase subunit delta [K02113]
* atpC (CMASS_04460): ATP synthase epsilon chain [K02114]
* atpG (CMASS_04450): ATP synthase gamma chain [K02115]
* ctaD (CMASS_08420): Cytochrome c oxidase subunit 1 [K02274; EC 7.1.1.9]
* ctaC (CMASS_07205): Cytochrome c oxidase subunit 2 precursor [K02275; EC 7.1.1.9]
* ctaE (CMASS_07195): Cytochrome c oxidase subunit 3 [K02276; EC 7.1.1.9]
* nagB (CMASS_08845): Glucosamine-6-phosphate deaminase [K02564; EC 3.5.99.6]
* pbpB (CMASS_07085): Penicillin-binding protein PbpB [K03587; EC 3.4.16.4]
* CMASS_05250: NADH dehydrogenase-like protein [K03885; EC 1.6.5.9]
* qcrC (CMASS_07190): Menaquinol-cytochrome c reductase cytochrome c subunit [K03889; EC 7.1.1.8]
* aioB (CMASS_07185): Arsenite oxidase subunit AioB precursor [K03890; EC 7.1.1.8]
* petB (CMASS_07180): Cytochrome b6 [K03891; EC 7.1.1.8]
* pbpA (CMASS_00245): Penicillin-binding protein A [K05364]
* dacF (CMASS_02295): D-alanyl-D-alanine carboxypeptidase DacF precursor [K07258; EC 3.4.16.4]
* dacC (CMASS_09105): D-alanyl-D-alanine carboxypeptidase DacC precursor [K07259; EC 3.4.16.4, 3.4.21.-]
* aftA (CMASS_00510): Arabinofuranosyltransferase AftA [K13686; EC 2.4.2.46]
* CMASS_09705: hypothetical protein [K13687; EC 2.4.2.-]
* brpA (CMASS_02590): cell wall biosynthesis protein [K27775]

This pathway is Metabolic pathways - Corynebacterium massiliense.
KEGG pathway cmas01100

## Modules complete in this genome
* Cysteine biosynthesis, serine => cysteine (M00021)
* Tetrahydrofolate biosynthesis, GTP => THF (M00126)
* C10-C20 isoprenoid biosynthesis, bacteria (M00364)
* C10-C20 isoprenoid biosynthesis, archaea (M00365)
* De novo purine biosynthesis, PRPP + glutamine => IMP (M00048)
* Adenine ribonucleotide biosynthesis, IMP => ADP,ATP (M00049)
* Guanine ribonucleotide biosynthesis, IMP => GDP,GTP (M00050)
* Deoxyribonucleotide biosynthesis, ADP/GDP/CDP/UDP => dATP/dGTP/dCTP/dUTP (M00053)
* beta-Oxidation, acyl-CoA synthesis (M00086)
* C1-unit interconversion, prokaryotes (M00140)
* Histidine degradation, histidine => N-formiminoglutamate => glutamate (M00045)
* Citrate cycle, first carbon oxidation, oxaloacetate => 2-oxoglutarate (M00010)
* Citrate cycle, second carbon oxidation, 2-oxoglutarate => oxaloacetate (M00011)
* Glycolysis, core module involving three-carbon compounds (M00002)
* Gluconeogenesis, oxaloacetate => fructose-6P (M00003)
* PRPP biosynthesis, ribose-5P => PRPP (M00005)
* Pentose phosphate pathway, oxidative phase, glucose-6P => ribulose-5P (M00006)
* Glycolysis (Embden-Meyerhof pathway), glucose => pyruvate (M00001)
* Citrate cycle (TCA cycle, Krebs cycle) (M00009)
* Proline biosynthesis, glutamate => proline (M00015)
* Methionine biosynthesis, aspartate => homoserine => methionine (M00017)
* Threonine biosynthesis, aspartate => homoserine => threonine (M00018)
* Coenzyme A biosynthesis, pantothenate => CoA (M00120)
* Biotin biosynthesis, pimeloyl-ACP/CoA => biotin (M00123)
* C5 isoprenoid biosynthesis, non-mevalonate pathway (M00096)
* Cytochrome bc1 complex respiratory unit (M00151)
* Cytochrome c oxidase, prokaryotes (M00155)
* Betaine biosynthesis, choline => betaine (M00555)
* Glycine cleavage system (M00621)
* Galactose degradation, Leloir pathway, galactose => alpha-D-glucose-1P (M00632)
* UDP-Gal biosynthesis, Gal => UDP-Gal (M00554)
* F-type ATPase, prokaryotes and chloroplasts (M00157)
* Biotin biosynthesis, BioW pathway, pimelate => pimeloyl-CoA => biotin (M00577)
* Phosphate acetyltransferase-acetate kinase pathway, acetyl-CoA => acetate (M00579)
* Leucine biosynthesis, 2-oxoisovalerate => 2-oxoisocaproate (M00432)
* Fatty acid biosynthesis, elongation (M00083)
* Pyruvate oxidation, pyruvate => acetyl-CoA (M00307)
* Arginine biosynthesis, ornithine => arginine (M00844)
* dTDP-L-Rha biosynthesis, Glc-1P => dTDP-L-Rha (M00793)
* Lipoic acid biosynthesis, plants and bacteria, octanoyl-ACP => dihydrolipoyl-E2/H (M00881)
* Pyrimidine deoxyribonucleotide biosynthesis, UDP => dTTP (M00938)
* Proline degradation, proline => glutamate (M00970)
* Heme biosynthesis, bacteria, glutamyl-tRNA => coproporphyrin III => heme (M00926)
* UDP-GlcNAc biosynthesis, prokaryotes, Fru-6P => UDP-GlcNAc (M00909)
* UDP-MurNAc biosynthesis, Fru-6P => UDP-MurNAc (M00995)
* Galactofuranan biosynthesis, decaprenyl phosphate + UDP-GlcNAc (+ dTDP-Rha/UDP-Galf) => GL-5 (M00888)
* UDP-Galf biosynthesis, UDP-Glc => UDP-Galf (M01004)
* Methylcitrate cycle (M00982)
* GDP-Man biosynthesis, Fru-6P => GDP-Man (M01000)

## Related pathways
* Glycolysis / Gluconeogenesis; Citrate cycle (TCA cycle); Pentose phosphate pathway; Pentose and glucuronate interconversions; Fructose and mannose metabolism; Galactose metabolism; Ascorbate and aldarate metabolism; Fatty acid biosynthesis; Fatty acid degradation; Ubiquinone and other terpenoid-quinone biosynthesis; Oxidative phosphorylation; Arginine biosynthesis; Purine metabolism; Pyrimidine metabolism; Alanine, aspartate and glutamate metabolism; Glycine, serine and threonine metabolism; Monobactam biosynthesis; Cysteine and methionine metabolism; Valine, leucine and isoleucine degradation; Valine, leucine and isoleucine biosynthesis; Lysine biosynthesis; Lysine degradation; Arginine and proline metabolism; Carbapenem biosynthesis; Histidine metabolism; Tyrosine metabolism; Benzoate degradation; Tryptophan metabolism; Phenylalanine, tyrosine and tryptophan biosynthesis; Taurine and hypotaurine metabolism; Selenocompound metabolism; Cyanoamino acid metabolism; D-Amino acid metabolism; Glutathione metabolism; Starch and sucrose metabolism; Other types of O-glycan biosynthesis; Mannose type O-glycan biosynthesis; Amino sugar and nucleotide sugar metabolism; Streptomycin biosynthesis; Polyketide sugar unit biosynthesis; Acarbose and validamycin biosynthesis; O-Antigen nucleotide sugar biosynthesis; O-Antigen repeat unit biosynthesis; Exopolysaccharide biosynthesis; Peptidoglycan biosynthesis; Teichoic acid biosynthesis; Glycerolipid metabolism; Inositol phosphate metabolism; Glycerophospholipid metabolism; Sphingolipid metabolism; Pyruvate metabolism; Xylene degradation; Aminobenzoate degradation; Glyoxylate and dicarboxylate metabolism; Propanoate metabolism; Butanoate metabolism; C5-Branched dibasic acid metabolism; One carbon pool by folate; Methane metabolism; Carbon fixation by Calvin cycle; Other carbon fixation pathways; Thiamine metabolism; Riboflavin metabolism; Vitamin B6 metabolism; Nicotinate and nicotinamide metabolism; Pantothenate and CoA biosynthesis; Biotin metabolism; Lipoic acid metabolism; Folate biosynthesis; Porphyrin metabolism; Terpenoid backbone biosynthesis; Nitrogen metabolism; Sulfur metabolism; Biosynthesis of various antibiotics
